universe_grampos (cdanielmachado/carveme): Thiamine metabolism
Organism: an organism or community that the file does not name
5 reactions.
The model file names no subsystems; reactions are grouped by the subsystem or pathway that their identifiers have in BiGG, VMH, KEGG or MetaCyc, so a group may be only a fragment of its pathway.

1. 4 amino 5 hydroxymethyl 2 methylpyrimidine synthetase
   5-amino-1-(5-phospho-D-ribosyl)imidazole + 2 H+ -> 4-Amino-5-hydroxymethyl-2-methylpyrimidine + Glycolaldehyde + Phosphate  (cytosol)

2. Thiamin phosphatase, EC 3.1.3.2
   H2O + Thiamin monophosphate -> Phosphate + Thiamin  (cytosol)

3. Thiamine diphosphokinase, EC 2.7.6.2
   ATP + Thiamin -> AMP + H+ + Thiamine diphosphate  (cytosol)

4. Thiaminase, EC 3.5.99.2
   H2O + Thiamin -> 4-Amino-5-hydroxymethyl-2-methylpyrimidine + 4-Methyl-5-(2-hydroxyethyl)-thiazole + H+  (cytosol)

5. Thiazole synthesis from xylulose
   L-Cysteine + 1-deoxy-D-xylulose + Oxidized ferredoxin + L-Tyrosine -> 4-Hydroxy-benzyl alcohol + 4-Methyl-5-(2-hydroxyethyl)-thiazole + CO2 + Reduced ferredoxin + H2O + 2 H+ + Ammonium + Pyruvate  (cytosol)